One subsystem of Lactobacillus rhamnosus Lc 705 (Tjmoutinho/Lactobacillus), a genome-scale metabolic model of Lacticaseibacillus rhamnosus Lc 705: 11 reactions and 7 genes.
The model file names no subsystems; reactions are grouped by the subsystem or pathway that their identifiers have in BiGG, VMH, KEGG or MetaCyc, so a group may be only a fragment of its pathway.

reaction | equation | compartment | EC | gene rule | PMID
5-methyltetrahydrofolate:NADP+ oxidoreductase | NADP + 5-Methyltetrahydrofolate <-> NADPH + H+ + 5-10-Methylenetetrahydrofolate | cytosol | 1.5.1.20 | 568704_._3_._peg_._537 | -
5,10-methylenetetrahydrofolate:NADP+ oxidoreductase | NADP + 5-10-Methylenetetrahydrofolate <-> NADPH + 5-10-Methenyltetrahydrofolate | cytosol | 1.5.1.5 | 568704_._3_._peg_._1536 and 568704_._3_._peg_._1536 | -
5,10-Methenyltetrahydrofolate 5-hydrolase(decyclizing) | H2O + 5-10-Methenyltetrahydrofolate <-> H+ + 10-Formyltetrahydrofolate | cytosol | 3.5.4.9 | 568704_._3_._peg_._1365 or (568704_._3_._peg_._1536 and 568704_._3_._peg_._1536) | -
Formate:tetrahydrofolate ligase (ADP-forming) | ATP + Formate + Tetrahydrofolate <-> ADP + Phosphate + 10-Formyltetrahydrofolate | cytosol | 6.3.4.3 | 568704_._3_._peg_._1365 | -
rxn03005 | 2 H+ + Tetrahydrofolate + N-Formyl-GAR <-> H2O + 5-10-Methenyltetrahydrofolate + GAR | cytosol | 2.1.2.2 | 568704_._3_._peg_._1655 | -
S-Aminomethyldihydrolipoylprotein:(6S)-tetrahydrofolate aminomethyltransferase (ammonia-forming) | H2O + 5-10-Methenyltetrahydrofolate <-> H+ + 5-Formyltetrahydrofolate | cytosol | 2.1.2.10 | 568704_._3_._peg_._1655 | -
5-Formyltetrahydrofolate:L-glutamate N-formiminotransferase | L-Glutamate + 5-Formyltetrahydrofolate <-> H+ + Tetrahydrofolate + N-Formyl-L-glutamate | cytosol | 2.1.2.5 | 568704_._3_._peg_._1523 | -
5,6,7,8-Tetrahydrofolate:NADP+ oxidoreductase | NADP + Tetrahydrofolate <-> NADPH + H+ + Dihydrofolate | cytosol | 1.5.1.3 | 568704_._3_._peg_._1298 | -
Dihydrofolate:NADP+ oxidoreductase | NADP + Dihydrofolate <-> NADPH + H+ + Folate | cytosol | 1.5.1.3 | 568704_._3_._peg_._1298 | -
5-Formyltetrahydrofolate cyclo-ligase (ADP-forming) | ATP + 5-Formyltetrahydrofolate -> ADP + Phosphate + 5-10-Methenyltetrahydrofolate | cytosol | 6.3.3.2 | 568704_._3_._peg_._665 | -
5-methyltetrahydrofolate:NAD+ oxidoreductase | NAD + 5-Methyltetrahydrofolate <-> NADH + H+ + 5-10-Methylenetetrahydrofolate | cytosol | 1.5.1.20 | 568704_._3_._peg_._537 | -

Subsystem: One carbon pool by folate